Anaeromyxobacter dehalogenans 2CP-C (ModelSEED/ProjectNotebooks): Citrate cycle (TCA cycle)
Organism: Anaeromyxobacter dehalogenans
12 reactions and 15 genes.
The model file names no subsystems; reactions are grouped by the subsystem or pathway that their identifiers have in BiGG, VMH, KEGG or MetaCyc, so a group may be only a fragment of its pathway.

1. (S)-Malate hydro-lyase (rxn00799), EC 4.2.1.2
   L-Malate <-> Fumarate + H2O  (cytosol)
   Genes: peg_2594 or peg_262

2. isocitrate hydro-lyase (rxn01388), EC 4.2.1.3
   Isocitrate <-> cis-Aconitate + H2O  (cytosol)
   Genes: peg_1175 or peg_3653

3. citrate hydro-lyase (rxn00974), EC 4.2.1.3, 4.2.1.4
   Citrate <-> cis-Aconitate + H2O  (cytosol)
   Genes: peg_1175 or peg_3653

4. Isocitrate:NADP+ oxidoreductase (decarboxylating) (rxn01387), EC 1.1.1.42
   Isocitrate + NADP <-> NADPH + H+ + Oxalosuccinate  (cytosol)
   Genes: peg_1620 or peg_2219

5. Oxalosuccinate:NADP+ oxidoreductase (decarboxylating) (rxn00199), EC 1.1.1.42, 4.1.1.-
   H+ + Oxalosuccinate -> 2-Oxoglutarate + CO2  (cytosol)
   Genes: peg_1620 or peg_2219

6. 2-Oxoglutarate:Thiamin diphosphate 2-oxidoreductase(decarboxylating (rxn00441), EC 1.2.4.2
   2-Oxoglutarate + TPP + H+ -> 3-Carboxy-1-hydroxypropyl-ThPP + CO2  (cytosol)
   Genes: peg_778 or peg_910

7. 3-Carboxy-1-hydroxypropyl-ThPP:lipoamde (rxn02376), EC 1.2.4.2
   3-Carboxy-1-hydroxypropyl-ThPP + Lipoamide <-> TPP + S-Succinyldihydrolipoamide  (cytosol)
   Genes: peg_778 or peg_910

8. succinyl-CoA:enzyme N6-(dihydrolipoyl)lysine S-succinyltransferase (rxn01872), EC 2.3.1.61
   Succinyl-CoA + Dihydrolipoamide <-> S-Succinyldihydrolipoamide + CoA  (cytosol)
   Genes: peg_910 or peg_779

9. Succinate:CoA ligase (ADP-forming) (rxn00285), EC 6.2.1.5
   ATP + Succinate + CoA <-> Phosphate + ADP + Succinyl-CoA  (cytosol)
   Genes: peg_1623 and peg_1622

10. Pyruvate:carbon-dioxide ligase (ADP-forming) (rxn00250), EC 6.4.1.1
   Pyruvate + ATP + H2CO3 <-> Phosphate + Oxaloacetate + H+ + ADP  (cytosol)
   Genes: peg_3007

11. Citrate oxaloacetate-lyase ((pro-3S)-CH2COO- -> acetyl-CoA) (rxn00256), EC 2.3.3.1, 2.3.3.16, 2.3.3.3
   Acetyl-CoA + Oxaloacetate + H2O -> H+ + Citrate + CoA  (cytosol)
   Genes: peg_3658

12. (S)-malate:NAD+ oxidoreductase (rxn00248), EC 1.1.1.299, 1.1.1.37
   NAD + L-Malate <-> Oxaloacetate + H+ + NADH  (cytosol)
   Genes: peg_2218 or peg_1621

Genes: peg_1175, peg_3653, peg_2594, peg_262, peg_910, peg_779, peg_1620, peg_2219, peg_778, peg_1623, peg_1622, peg_3007, peg_3658, peg_2218, peg_1621